2,4,6-trichlorophenol degradation in an organism or community that the file does not name
Subsystem of Cecum.out.p_ctg.gfa.seq.fa.len.circular.fa.045 (ParkinsonLab/ChickenGIT_modeling), a genome-scale metabolic model of an organism or community that the file does not name. It holds 3 reactions and 1 gene.

reaction | equation | compartment | EC | gene rule | PMID
rxn02141_c0: 3-oxoadipate:NAD+ oxidoreductase | H+ + NADH + Maleylacetate → NAD + 3-Oxoadipate | cytosol | 1.3.1.32 | Cecum_out_p_ctg_gfa_seq_fa_len_circular__1159624_1158203 | -
rxn02142_c0: 3-oxoadipate:NADP+ oxidoreductase | H+ + NADPH + Maleylacetate → NADP + 3-Oxoadipate | cytosol | 1.3.1.32 | Cecum_out_p_ctg_gfa_seq_fa_len_circular__1159624_1158203 | -
rxn16086_c0: maleylacetate reductase | H+ + NADH + 5-Methylmaleylacetate → NAD + 2-Methyl-3-oxoadipate | cytosol | 1.3.1.32 | Cecum_out_p_ctg_gfa_seq_fa_len_circular__1159624_1158203 | -